A KEGG organism pathway
Organism: Bdellovibrio sp. NC01 (Prokaryotes > Bacteria > Bdellovibrionota > Bdellovibrio)
The steps and any description are KEGG's general ones. This genome's genes are matched to them by orthology.

Genes
  DOE51_08565: long-chain-fatty-acid--CoA ligase [K01897; EC 6.2.1.3]
  DOE51_15745: long-chain fatty acid--CoA ligase [K01897; EC 6.2.1.3]
  DOE51_07645: hypothetical protein [K00869; EC 2.7.1.36]
  DOE51_18175: NADP-dependent isocitrate dehydrogenase [K00031; EC 1.1.1.42]
  DOE51_17430: hydroxymethylglutaryl-CoA lyase [K01640; EC 4.1.3.4]
  DOE51_10510: hypothetical protein [K03781; EC 1.11.1.6]
  DOE51_18740: catalase [K03781; EC 1.11.1.6]
  DOE51_01325: superoxide dismutase family protein [K04565; EC 1.15.1.1]
  DOE51_17585: superoxide dismutase [Fe] [K04564; EC 1.15.1.1]

The pathway described above: Peroxisome - Bdellovibrio sp. NC01
KEGG pathway bdc04146
Class: Cellular Processes > Transport and catabolism
